One subsystem of HB (cumbof/muODE), a genome-scale metabolic model of an organism or community that the file does not name: 3 reactions and 4 genes.

1. 1-Deoxy-D-xylulose-5-phosphate pyruvate-lyase (carboxylating), EC 2.2.1.7
   H+ + Pyruvate + Glyceraldehyde3-phosphate => CO2 + 1-deoxy-D-xylulose5-phosphate  (cytosol)
   Genes: DS996842_1_162 or DS996843_1_146

2. RXN-9787, EC 2.8.1.7
   L-Cysteine + a [ThiI sulfur-carrier protein]-L-cysteine => L-Alanine + a ThiI persulfide  (cytosol)
   Genes: DS996840_1_61 or DS996841_1_212

3. RXN-9788, EC 2.8.1.7
   2 Reducedferredoxin + a ThiI persulfide + Adenylated-ThiS-Proteins => AMP + 2 Oxidizedferredoxin + a [ThiI sulfur-carrier protein]-L-cysteine + C-terminal Gly-NH-CH(2)-C(O)SH residue  (cytosol)
   Genes: DS996840_1_61 or DS996841_1_212

Subsystem: thiazole component of thiamine diphosphate biosynthesis I